SRR9206127.asm1 (Gibbons-Lab/2021_microbiome_course_data): Transport, extracellular
Organism: an organism or community that the file does not name
34 reactions and 20 genes.
The model file names no subsystems; reactions are grouped by the subsystem or pathway that their identifiers have in BiGG, VMH, KEGG or MetaCyc, so a group may be only a fragment of its pathway.

- Acetaldehyde [extracellular space] <=> Acetaldehyde [cytosol]. Acetaldehyde reversible transport, spontaneous (no gene).
- N-Acetyl-L-glutamate [cytosol] <=> N-Acetyl-L-glutamate [extracellular space]. Transport of N-Acetyl-L-Glutamate, Diffusion, no gene assigned.
- N-Acetyl-D-mannosamine [extracellular space] + Phosphoenolpyruvate [cytosol] => N-Acetyl-D-mannosamine 6-phosphate [cytosol] + Pyruvate [cytosol]. N-acetyl-D-mannosamine transport via PTS, encoded by k141_49_62.
- 2-Oxoglutarate [extracellular space] + H+ [extracellular space] => 2-Oxoglutarate [cytosol] + H+ [cytosol]. 2 oxoglutarate reversible transport via symport, encoded by k141_38_204.
- L-Alanine [extracellular space] + H+ [extracellular space] => L-Alanine [cytosol] + H+ [cytosol]. L alanine reversible transport via proton symport, encoded by k141_63_233.
- L-Alanine [extracellular space] + Sodium [extracellular space] => L-Alanine [cytosol] + Sodium [cytosol]. Alanine-Sodium symporter, encoded by k141_63_233 or k141_63_314.
- L-Asparagine [extracellular space] + Sodium [extracellular space] => L-Asparagine [cytosol] + Sodium [cytosol]. L-asparagine transport in via sodium symport, encoded by k141_63_314.
- Benzoate [extracellular space] <=> Benzoate [cytosol]. Benzoate transport (diffusion), spontaneous (no gene).
- ATP [cytosol] + 2 Calcium [cytosol] + H2O [cytosol] => ADP [cytosol] + 2 Calcium [extracellular space] + H+ [extracellular space] + Phosphate [cytosol]. CAATPS, encoded by k141_1_181.
- CO2 [extracellular space] <=> CO2 [cytosol]. CO2 transporter via diffusion, encoded by k141_38_77 (can also be spontaneous).
- Fe2+ [extracellular space] => Fe2+ [cytosol]. Iron  II  transport, encoded by k141_42_34 or k141_49_44 or k141_64_46 or k141_7_86.
- Formate [cytosol] => Formate [extracellular space]. Formate transport via diffusion, encoded by k141_59_169.
- Glycolaldehyde [extracellular space] <=> Glycolaldehyde [cytosol]. Glycoaldehydye reversible transport, no gene assigned.
- D-Glyceraldehyde [extracellular space] <=> D-Glyceraldehyde [cytosol]. Glyceraldehyde facilitated diffusion, encoded by k141_38_77.
- Glycerol [cytosol] <=> Glycerol [extracellular space]. Glycerol transport via channel, encoded by k141_38_77.
- Glycine [extracellular space] + H+ [extracellular space] => Glycine [cytosol] + H+ [cytosol]. Glycine reversible transport via proton symport, encoded by k141_63_233.
- Glycine [extracellular space] + Sodium [extracellular space] => Glycine [cytosol] + Sodium [cytosol]. Glycine transport via sodium symport, encoded by k141_63_233 or k141_63_314.
- Guanine [extracellular space] <=> Guanine [cytosol]. Guanine transport, encoded by k141_38_33.
- H2O [extracellular space] <=> H2O [cytosol]. H2O transport via diffusion, encoded by k141_38_77 (can also be spontaneous).
- H+ [extracellular space] + Lactose [extracellular space] => H+ [cytosol] + Lactose [cytosol]. Lactose transport via proton symport, no gene assigned.
- H+ [extracellular space] + D-Mannose [extracellular space] => H+ [cytosol] + D-Mannose [cytosol]. D mannose transport in via proton symport, encoded by k141_35_19 or k141_63_205.
- H+ [extracellular space] + Melibiose [extracellular space] => H+ [cytosol] + Melibiose [cytosol]. Melibiose transport in via symport, no gene assigned.
- Nicotinate [extracellular space] <=> Nicotinate [cytosol]. Nicotinic acid transport, no gene assigned.
- H+ [extracellular space] + Sodium [cytosol] => H+ [cytosol] + Sodium [extracellular space]. Sodium proton antiporter  HNA is 11, encoded by k141_17_34 or k141_1_110 or k141_1_147 or k141_5_19.
- Nicotinamide [extracellular space] <=> Nicotinamide [cytosol]. Nicotinamide acid uptake, no gene assigned.
- Ammonium [extracellular space] <=> Ammonium [cytosol]. Ammonia reversible transport, encoded by k141_38_77.
- Nitric oxide [extracellular space] <=> Nitric oxide [cytosol]. NO transport (diffusion), no gene assigned.
- Octadecenoate (n-C18:1) [extracellular space] <=> Octadecenoate (n-C18:1) [cytosol]. Octadecenoate  n C181  transport in via uniport, no gene assigned.
- Protoheme [extracellular space] <=> Protoheme [cytosol]. Heme transport, no gene assigned.
- H+ [extracellular space] + Phosphate [extracellular space] => H+ [cytosol] + Phosphate [cytosol]. Phosphate reversible transport via symport, encoded by k141_63_238.
- H+ [extracellular space] + Spermidine [cytosol] => H+ [cytosol] + Spermidine [extracellular space]. Spermidine transport in via proton antiport, encoded by k141_23_16.
- Thymine [extracellular space] <=> Thymine [cytosol]. Thymine reversible transport via facilated diffusion, encoded by k141_38_33.
- Uracil [extracellular space] <=> Uracil [cytosol]. Uracil transport via facilated diffusion, encoded by k141_38_33.
- Urea [extracellular space] <=> Urea [cytosol]. Urea transport via facilitate diffusion, no gene assigned.